Biosynthesis of ansamycins in Buchnera aphidicola (Cinara tujafilina)
Subsystem of Path2Models BMID000000140696, a genome-scale metabolic model of Buchnera aphidicola (Cinara tujafilina). It holds 1 reaction and 1 gene.
The model assigns no subsystems; reactions are grouped by the KEGG pathway of their KEGG reaction, so a group may be only a fragment of its pathway. Arrows are two-way because the pipeline did not curate directions.

reaction | equation | compartment | EC | gene rule | PMID
sedoheptulose-7-phosphate:D-glyceraldehyde-3-phosphate glycolaldehydetransferase | sedoheptulose 7-phosphate(2-) + 1-deoxy-1-imino-D-erythrose 4-phosphate ⇌ 3-amino-3-deoxy-D-fructose 6-phosphate + D-ribose 5-phosphate | intracellular | 2.2.1.-, 2.2.1.1 | BCTU_059 | -